Methylophilus (asaldivar93/cobra): Reactions with no subsystem (part 1 of 6)
Organism: an organism or community that the file does not name
1106 reactions and 2544 genes.

1. _5_FORMYL_THF_CYCLO_LIGASE_RXN_Meus
   ATP + 5-Formyltetrahydrofolate => 5,10-Methenyltetrahydrofolate + ADP + Phosphate  (cytosol)
   Genes: YER183C or AT5G13050 or G-7102 or EG11158

2. _METHYLENETHFDEHYDROG_NADP_RXN_Meus
   5,10-Methylenetetrahydrofolate + NADP+ <=> 5,10-Methenyltetrahydrofolate + NADPH  (cytosol)
   Genes: G-12417 or G-161 or G-3001 or G-3106 or G-6721 or HS02138 or G-55159 or EG10328

3. _METHENYLTHFCYCLOHYDRO_RXN_Meus
   5,10-Methenyltetrahydrofolate + H2O <=> 10-Formyltetrahydrofolate + PROTON cy  (cytosol)
   Genes: G-12417 or G-161 or G-3003 or G-3106 or G-6721 or HS02138 or G-55159 or HS00858 or EG10328

4. _GART_RXN_Meus
   N1-(5-Phospho-D-ribosyl)glycinamide + 10-Formyltetrahydrofolate <=> N2-Formyl-N1-(5-phospho-D-ribosyl)glycinamide + PROTON cy + 5,6,7,8-Tetrahydrofolate  (cytosol)
   Genes: YDR408C or HS08358 or EG10799

5. _FGAMSYN_RXN_Meus
   ATP + N2-Formyl-N1-(5-phospho-D-ribosyl)glycinamide + L-Glutamine + H2O <=> PROTON cy + L-Glutamate + ADP + Phosphate + Phosphoribosylformylglycineamidine  (cytosol)
   Genes: YGR061C or HS11329 or EG10797

6. _AIRS_RXN_Meus
   ATP + Phosphoribosylformylglycineamidine <=> PROTON cy + ADP + Phosphate + 5-Aminoimidazole ribonucleotide  (cytosol)
   Genes: YGL234W or HS08358 or EG10798

7. _RXN0_742_Meus
   5-Aminoimidazole ribonucleotide + ATP + Bicarbonate => 2 PROTON cy + 5-phosphoribosyl-5-carboxyaminoimidazole + ADP + Phosphate  (cytosol)
   Genes: EG10796

8. _RXN0_743_Meus
   5-phosphoribosyl-5-carboxyaminoimidazole => 5-amino-1-(5-phospho-D-ribosyl)imidazole-4-carboxylate  (cytosol)
   Genes: EG10793

9. _SAICARSYN_RXN_Meus
   ATP + 5-amino-1-(5-phospho-D-ribosyl)imidazole-4-carboxylate + 1-deoxy-1-(N6-lysino)-D-fructose => PROTON cy + ADP + Phosphate + (S)-2-[5-Amino-1-(5-phospho-D-ribosyl)imidazole-4-carboxamido]succinate  (cytosol)
   Genes: YAR015W or HS05155 or EG10791

10. _15120_RXN_Meus
   5,10-Methylenetetrahydrofolate + PROTON cy + NADH <=> 5-Methyltetrahydrofolate + NAD+  (cytosol)
   Genes: AT3G59970 or AT2G44160 or G-34525 or G-34526 or G-34527 or G-34524 or G-34521 or G-34520 or EG10585

11. _HOMOCYSMETB12_RXN_Meus
   5-Methyltetrahydrofolate + L-Homocysteine => L-Methionine + 5,6,7,8-Tetrahydrofolate  (cytosol)
   Genes: G-80661 or G-80662 or G-80663 or G-7001 or G18NG-11090 or HS04076 or G-58242 or EG10587

12. _RXN0_1342_Meus
   (S)-S-adenosyl-L-methionine + a 7-aminomethyl-7-deazaguanine at position 34 of a tRNA containing GUN anticodon <=> an epoxyqueuosine at position 34 of a tRNA containing GUN anticodon + Adenine + L-Methionine + PROTON cy  (cytosol)
   Genes: G12WB-2964 or EG10812

13. _ADENPHOSPHOR_RXN_Meus
   Adenine + Alpha-D-Ribose 1-phosphate <=> Adenosine + Phosphate  (cytosol)
   Genes: G-44359 or EG10222 or EG12159

14. _ADENODEAMIN_RXN_Meus
   Adenosine + H2O + PROTON cy => Inosine + Ammonia  (cytosol)
   Genes: HS02191 or EG10030

15. _INOPHOSPHOR_RXN_Meus
   Inosine + Phosphate <=> Hypoxanthine + Alpha-D-Ribose 1-phosphate  (cytosol)
   Genes: HS02151 or G85 or EG10222 or EG12159

16. _HYPOXANPRIBOSYLTRAN_RXN_Meus
   Hypoxanthine + 5-Phospho-alpha-D-ribose 1-diphosphate => IMP + Diphosphate  (cytosol)
   Genes: HS09275 or AT1G71750 or G-12186 or YDR399W or EG20098 or EG10414

17. _IMP_DEHYDROG_RXN_Meus
   IMP + H2O + NAD+ <=> (9-D-Ribosylxanthine)-5'-phosphate + NADH + PROTON cy  (cytosol)
   Genes: IMPDH or HS02896 or HS11242 or EG10421

18. _DIHYDROFOLATEREDUCT_RXN_Meus
   7,8-Dihydrofolate + NADPH + PROTON cy => 5,6,7,8-Tetrahydrofolate + NADP+  (cytosol)
   Genes: G-215 or G-7081 or G-15526 or HS17108 or HS09699 or G6862 or EG10326

19. _GLYOHMETRANS_RXN_Meus
   Glycine + 5,10-Methylenetetrahydrofolate + H2O <=> L-Serine + 5,6,7,8-Tetrahydrofolate  (cytosol)
   Genes: G-162 or G-3267 or G-3321 or G-6541 or YBR263W or YLR058C or AT4G37930 or HS00049 or HS01069 or EG10408

20. _SERINE__GLYOXYLATE_AMINOTRANSFERASE_RXN_Meus
   Glyoxylate + L-Serine <=> Hydroxypyruvate + Glycine  (cytosol)
   Genes: G-3301 or G-3286

21. _GCVMULTI_RXN_Meus
   Glycine + NAD+ + 5,6,7,8-Tetrahydrofolate => Ammonia + CO2 + 5,10-Methylenetetrahydrofolate + NADH  (cytosol)
   Genes: EG10543 or EG11810 or EG10371 or EG11442 or G-9891 or G-9892 or G-9893 or G-9894 or AT2G35370 or AT2G35120 or HS06771 or HS07223 or HS00622 or HS01727 Closed in the default model.

22. _THYMIDYLATESYN_RXN_Meus
   DUMP + 5,10-Methylenetetrahydrofolate => 7,8-Dihydrofolate + DTMP  (cytosol)
   Genes: G-15526 or G-7081 or G-11142 or G185E-7013 or HS11096 or EG11002

23. _DIHYDROFOLATESYNTH_RXN_Meus
   L-Glutamate + 4-{[(2-amino-4-oxo-3,4,7,8-tetrahydropteridin-6-yl)methyl]amino}benzoate + ATP <=> PROTON cy + 7,8-Dihydrofolate + Phosphate + ADP  (cytosol)
   Genes: AT5G41480 or HS06237 or EG10327

24. _PEPDEPHOS_RXN_Meus
   PROTON cy + Phosphoenolpyruvate + ADP => Pyruvate + ATP  (cytosol)
   Genes: G-3769 or G-3768 or G-9182 or G-9933 or G-9971 or HS07088 or HS00906 or SYNPCC7942_0098 or EG10804 or EG10803

25. _DIHYDRODIPICSYN_RXN_Meus
   Pyruvate + L-Aspartate 4-semialdehyde => (2S,4S)-4-hydroxy-2,3,4,5-tetrahydrodipicolinate(2-) + H2O + PROTON cy  (cytosol)
   Genes: G-4942 or G-5065 or GM-DAPA or BSU16770 or EG10205

26. _RXN_14014_Meus
   (2S,4S)-4-hydroxy-2,3,4,5-tetrahydrodipicolinate(2-) + NADH + PROTON cy => (2S)-2,3,4,5-tetrahydropyridine-2,6-dicarboxylate + NAD+ + H2O  (cytosol)
   Genes: G-5068 or G-4943 or G185E-7022 or EG10206

27. _TETHYDPICSUCC_RXN_Meus
   H2O + (2S)-2,3,4,5-tetrahydropyridine-2,6-dicarboxylate + Succinyl-CoA => N-Succinyl-2-L-amino-6-oxoheptanedioate + CoA  (cytosol)
   Genes: EG10207

28. _SUCCINYLDIAMINOPIMTRANS_RXN_Meus
   L-Glutamate + N-Succinyl-2-L-amino-6-oxoheptanedioate => 2-Oxoglutarate + N-Succinyl-LL-2,6-diaminoheptanedioate  (cytosol)
   Genes: G-5001 or EG10946 or EG10066

29. _ACETYLORNTRANSAM_RXN_Meus
   L-Glutamate + N-Acetyl-L-glutamate 5-semialdehyde <=> N2-Acetyl-L-ornithine + 2-Oxoglutarate  (cytosol)
   Genes: G-292 or YOL140W or G-8985 or EG10361 or G6944 or EG10066

30. _ISOCITDEH_RXN_Meus
   (+)-threo-isocitric acid + NADP+ <=> 2-Oxoglutarate + CO2 + NADPH  (cytosol)
   Genes: EG10489 or G-9207 or G-12551 or AT1G65930 or G-10013 or G185E-7615 or HP0027 or YLR174W or HS06502 or HS00021

31. _HISTAMINOTRANS_RXN_Meus
   3-(Imidazol-4-yl)-2-oxopropyl phosphate + L-Glutamate <=> L-Histidinol phosphate + 2-Oxoglutarate  (cytosol)
   Genes: G-212 or G-276 or EG10446

32. _BRANCHED_CHAINAMINOTRANSFERILEU_RXN_Meus
   L-Glutamate + (S)-3-Methyl-2-oxopentanoate <=> L-Isoleucine + 2-Oxoglutarate  (cytosol)
   Genes: G-9096 or YHR208W or G-9241 or G-9245 or EG10497

33. _BRANCHED_CHAINAMINOTRANSFERLEU_RXN_Meus
   L-Leucine + 2-Oxoglutarate <=> L-Glutamate + 4-Methyl-2-oxopentanoate  (cytosol)
   Genes: G-9096 or YHR208W or G-9241 or EG11040 or EG10497

34. _2KETO_4METHYL_PENTANOATE_DEHYDROG_RXN_Meus
   4-Methyl-2-oxopentanoate + CoA + NAD+ <=> Isovaleryl-CoA + CO2 + NADH  (cytosol)
   Genes: HS11696 or HS11695 or HS11697 or G-9089 or G-9088 or G-9091 or G-9092 or HS01727

35. _RXN0_2301_Meus
   Isovaleryl-CoA + ETF-Oxidized + PROTON cy <=> 3-Methylbut-2-enoyl-CoA + ETF-Reduced  (cytosol)
   Genes: G-12368 or G-9098 or EG11811

36. _METHYLCROTONYL_COA_CARBOXYLASE_RXN_Meus
   3-Methylbut-2-enoyl-CoA + Bicarbonate + ATP <=> 3-Methylglutaconyl-CoA + ADP + Phosphate + PROTON cy  (cytosol)
   Genes: HS01269 or HS05575 or G-12380 or G-12381

37. _GAPOXNPHOSPHN_RXN_Meus
   Glyceraldehyde 3-phosphate + Phosphate + NAD+ <=> PROTON cy + 3-Phospho-D-glyceroyl phosphate + NADH  (cytosol)
   Genes: G-222 or G-200 or G-6981 or G-9865 or AT3G26650 or G-125 or G-9973 or G-10014 or G-14646 or HS03433 or HS02793 or EG10367

38. _PHOSGLYPHOS_RXN_Meus
   3-Phospho-D-glyceroyl phosphate + ADP <=> 3-Phospho-D-glycerate + ATP  (cytosol)
   Genes: G-399 or G-221 or G-201 or G-17677 or G-126 or G-10015 or HS10215 or HS02359 or EG10703

39. _3PGAREARR_RXN_Meus
   3-Phospho-D-glycerate <=> D-Glycerate 2-phosphate  (cytosol)
   Genes: G-202 or G-3786 or G-3787 or G-9857 or G-11105 or G-11106 or SYNPCC7942_0485 or EG12296

40. _RXN_15513_Meus
   3-Phospho-D-glycerate <=> D-Glycerate 2-phosphate  (cytosol)
   Genes: EG11699 or YKL152C or HS09121 or HS10286 or HS10491 or G-3784

41. _2PGADEHYDRAT_RXN_Meus
   D-Glycerate 2-phosphate <=> Phosphoenolpyruvate + H2O  (cytosol)
   Genes: G-223 or G-203 or G-3282 or G-9181 or AT2G36530 or G-9856 or G-128 or G-9979 or G-11103 or HS01152 or HS10646 or HS03116 or YHR174W or SYNPCC7942_0639 or EG10258

42. _PEPCARBOX_RXN_Meus
   Phosphoenolpyruvate + Bicarbonate => Phosphate + Oxaloacetate  (cytosol)
   Genes: G-41 or G-2883 or G-11098 or AT3G14940 or EG10756

43. _MALATE_DEH_RXN_Meus
   Oxaloacetate + NADH + PROTON cy <=> L-Malate + NAD+  (cytosol)
   Genes: G-3283 or G185E-5411 or G-9929 or HS07366 or AT5G09660 or AT1G53240 or AT2G22780 or G-15177 or G-15187 or AT3G47520 or HS00361 or G-17775 or EG10576

44. _FUMHYDR_RXN_Meus
   L-Malate <=> Fumarate + H2O  (cytosol)
   Genes: HP1325 or G185E-5263 or HS01735 or AT5G50950 or G-17782 or EG10357 or EG10356 or EG11162 or G6903 or EG10358

45. _AICARSYN_RXN_Meus
   (S)-2-[5-Amino-1-(5-phospho-D-ribosyl)imidazole-4-carboxamido]succinate <=> Fumarate + 5-Amino-1-(5-Phospho-D-ribosyl)imidazole-4-carboxamide  (cytosol)
   Genes: YLR359W or HS02059 or G-34506 or EG11314

46. _AICARTRANSFORM_RXN_Meus
   5-Amino-1-(5-Phospho-D-ribosyl)imidazole-4-carboxamide + 10-Formyltetrahydrofolate <=> 5-Formamido-1-(5-phospho-D-ribosyl)imidazole-4-carboxamide + 5,6,7,8-Tetrahydrofolate  (cytosol)
   Genes: YMR120C or YLR028C or HS06490 or EG10795

47. _IMPCYCLOHYDROLASE_RXN_Meus
   5-Formamido-1-(5-phospho-D-ribosyl)imidazole-4-carboxamide => IMP + H2O  (cytosol)
   Genes: G-11183 or YMR120C or YLR028C or HS06490 or EG10795

48. _ADENYLOSUCCINATE_SYNTHASE_RXN_Meus
   1-deoxy-1-(N6-lysino)-D-fructose + IMP + GTP => 2 PROTON cy + N6-(1,2-Dicarboxyethyl)-AMP + Phosphate + GDP  (cytosol)
   Genes: YNL220W or AT3G57610 or EG10790

49. _AMPSYN_RXN_Meus
   N6-(1,2-Dicarboxyethyl)-AMP => Fumarate + AMP  (cytosol)
   Genes: YLR359W or HS02059 or G-34506 or EG11314

50. _ASPARTASE_RXN_Meus
   Ammonia + Fumarate => 1-deoxy-1-(N6-lysino)-D-fructose  (cytosol)
   Genes: EG10095

51. _ARGSUCCINSYN_RXN_Meus
   1-deoxy-1-(N6-lysino)-D-fructose + L-Citrulline + ATP => PROTON cy + N(omega)-(L-Arginino)succinate + Diphosphate + AMP  (cytosol)
   Genes: G-294 or YOL058W or HS05425

52. _ARGSUCCINLYA_RXN_Meus
   N(omega)-(L-Arginino)succinate => L-Arginine + Fumarate  (cytosol)
   Genes: G-295 or YHR018C or HS10034 or EG11223

53. _ARGINASE_RXN_Meus
   H2O + L-Arginine => Urea + Ornithine  (cytosol)
   Genes: G-288 or HS04231 or HS01388 or YPL111W or G-9005 or AT4G08900 or G-11434 or G-11435

54. _ORNCARBAMTRANSFER_RXN_Meus
   Ornithine + Carbamoyl phosphate <=> PROTON cy + L-Citrulline + Phosphate  (cytosol)
   Genes: G-293 or G-185 or G-149 or YJL088W or HS00516 or AT1G75330 or G-17817 or EG10067 or EG10069

55. _N_ACETYLGLUTPREDUCT_RXN_Meus
   PROTON cy + N-Acetyl-L-glutamyl 5-phosphate + NADPH <=> N-Acetyl-L-glutamate 5-semialdehyde + NADP+ + Phosphate  (cytosol)
   Genes: G-291 or YER069W or EG10065

56. _PHOSPHORIBULOKINASE_RXN_Meus
   D-Ribulose 5-phosphate + ATP <=> PROTON cy + D-Ribulose 1,5-bisphosphate + ADP  (cytosol)
   Genes: G-396 or AT1G32060

57. _RIBULOSE_BISPHOSPHATE_CARBOXYLASE_RXN_Meus
   CO2 + D-Ribulose 1,5-bisphosphate + H2O => 2 3-Phospho-D-glycerate + 2 PROTON cy  (cytosol)
   Genes: G-526 or G-527 or G-10107 or G-10114 or AT5G38430 or AT1G67090 or AT5G38410 or ATCG00490 or AT5G38420 Closed in the default model.

58. _PGLYCDEHYDROG_RXN_Meus
   3-Phospho-D-glycerate + NAD+ <=> PROTON cy + 3-Phosphohydroxypyruvate + NADH  (cytosol)
   Genes: G-7941 or AT1G17745 or HS01776 or G-58360 or EG10944

59. _PSERTRANSAM_RXN_Meus
   L-Glutamate + 3-Phosphohydroxypyruvate <=> O-Phospho-L-serine + 2-Oxoglutarate  (cytosol)
   Genes: G-7964 or AT4G35630 or G-12236 or G-12235 or HS05946 or G-58361 or EG10946

60. _RXN_7774_Meus
   PROTON cy + 2-Oxoglutarate => Succinic semialdehyde + CO2  (cytosol)
   Genes: G-10533 or G-14847

61. _SUCCSEMIALDDEHYDROG_RXN_Meus
   Succinic semialdehyde + NADP+ + H2O => Succinate + NADPH + 2 PROTON cy  (cytosol)
   Genes: G185E-4354 or G-12089 or G-14848 or G-14940 or EG11329

62. _12113_RXN_Meus
   3-Phospho-D-glyceroyl phosphate + NADPH + PROTON cy => Glyceraldehyde 3-phosphate + Phosphate + NADP+  (cytosol)
   Genes: AT3G26650

63. _TRIOSEPISOMERIZATION_RXN_Meus
   Dihydroxyacetone phosphate <=> Glyceraldehyde 3-phosphate  (cytosol)
   Genes: G-401 or G-221 or G-199 or G-9174 or AT3G55440 or G-9939 or G-9940 or G-11104 or G-11158 or HS03441 or EG11015

64. _F16ALDOLASE_RXN_Meus
   1,6-di-O-phosphono-beta-D-fructofuranose <=> Dihydroxyacetone phosphate + Glyceraldehyde 3-phosphate  (cytosol)
   Genes: G-402 or G-403 or G-198 or G-9173 or G-17679 or G-17678 or G-9937 or G-11159 or G-11161 or HS03200 or HS07647 or HS06234 or EG10282 or G7129

65. _SEDOBISALDOL_RXN_Meus
   Dihydroxyacetone phosphate + D-Erythrose 4-phosphate <=> Sedoheptulose 1,7-bisphosphate  (cytosol)
   Genes: G-402 or G-403 or EG10282

66. _SEDOHEPTULOSE_BISPHOSPHATASE_RXN_Meus
   H2O + Sedoheptulose 1,7-bisphosphate => Sedoheptulose 7-phosphate + Phosphate  (cytosol)
   Genes: G-11888

67. _1TRANSKETO_RXN_Meus
   Sedoheptulose 7-phosphate + Glyceraldehyde 3-phosphate <=> D-Ribose 5-phosphate + D-Xylulose 5-phosphate  (cytosol)
   Genes: G-404 or G-165 or EG12100 or EG11427

68. _RIB5PISOM_RXN_Meus
   D-Ribose 5-phosphate <=> D-Ribulose 5-phosphate  (cytosol)
   Genes: G-395 or EG11827 or EG11443

69. _RIBULP3EPIM_RXN_Meus
   D-Xylulose 5-phosphate <=> D-Ribulose 5-phosphate  (cytosol)
   Genes: G-394 or G-164 or G-7583 or M004

70. _DARAB5PISOM_RXN_Meus
   D-Ribulose 5-phosphate <=> D-Arabinose 5-phosphate  (cytosol)
   Genes: AT3G54690 or EG10973 or G7662

71. _RXN_16804_Meus
   D-Arabinose 5-phosphate <=> 5-O-phosphonato-D-arabinofuranose  (cytosol)

72. _KDO_8PSYNTH_RXN_Meus
   5-O-phosphonato-D-arabinofuranose + H2O + Phosphoenolpyruvate => 3-deoxy-8-O-phosphono-alpha-D-manno-oct-2-ulopyranosonic acid + Phosphate  (cytosol)
   Genes: AT1G79500 or EG10518

73. _KDO_8PPHOSPHAT_RXN_Meus
   3-deoxy-8-O-phosphono-alpha-D-manno-oct-2-ulopyranosonic acid + H2O => 3-Deoxy-D-manno-2-octulosonate + Phosphate  (cytosol)
   Genes: GCQ7-3299

74. _CPM_KDOSYNTH_RXN_Meus
   3-Deoxy-D-manno-2-octulosonate + CTP <=> CMP-3-deoxy-alpha-D-manno-octulosonic acid + Diphosphate  (cytosol)
   Genes: G-9254 or EG10519

75. _KDOTRANS2_RXN_Meus
   CMP-3-deoxy-alpha-D-manno-octulosonic acid + KDO-lipid IV(A) <=> KDO(2)-lipid IV(A) + CMP + PROTON cy  (cytosol)
   Genes: G-11884 or G-11886 or EG10520

76. _P_PANTOCYSDECARB_RXN_Meus
   PROTON cy + N-((R)-4-Phosphopantothenoyl)-L-cysteine => (2R)-2-Hydroxy-N-(3-((2-mercaptoethyl)amino)-3-oxopropyl)-3,3-dimethyl-4-(phosphonooxy)butanamide + CO2  (cytosol)
   Genes: AT3G18030 or YKR072C or YOR054C or YKL088W or HS13735 or EG10004

77. _PANTEPADENYLYLTRAN_RXN_Meus
   PROTON cy + (2R)-2-Hydroxy-N-(3-((2-mercaptoethyl)amino)-3-oxopropyl)-3,3-dimethyl-4-(phosphonooxy)butanamide + ATP => Dephospho-CoA + Diphosphate  (cytosol)
   Genes: AT2G18250 or YGR277C or HS00931 or EG11190

78. _DEPHOSPHOCOAKIN_RXN_Meus
   Dephospho-CoA + ATP => PROTON cy + CoA + ADP  (cytosol)
   Genes: AT2G27490 or YDR196C or HS00931 or EG12312

79. _ASPARTATE_SEMIALDEHYDE_DEHYDROGENASE_RXN_Meus
   4-Phospho-L-aspartate + NADPH + PROTON cy <=> L-Aspartate 4-semialdehyde + Phosphate + NADP+  (cytosol)
   Genes: G-55013 or G-5064 or AT1G14810 or G-12137 or G-58241 or EG10088

80. _R101_RXN_Meus
   L-Aspartate 4-semialdehyde + L-Glutamate => L-2,4-Diaminobutanoate + 2-Oxoglutarate  (cytosol)
   Genes: G-130 or G-18 or G-11721 or G-11911 or G-12135 or G-58273

81. _2_OXOGLUTARATE_SYNTHASE_RXN_Meus
   CO2 + PROTON cy + 2 Reduced ferredoxin + Succinyl-CoA <=> 2-Oxoglutarate + CoA + 2 Oxidized ferredoxin  (cytosol)
   Genes: HP0591 or HP0590 or HP0589 or HP0588 or G-9205 or G-9204 or G-9742 or G-9741 or G-9740 or G-9739 or G185E-6687 or G185E-6686 or G-9244

82. _RXN_7751_Meus
   (2S,3S)-2-amino-3-methylbutanedioate + 2-Oxoglutarate <=> L-Glutamate + (2S)-2-methyl-3-oxobutanedioic acid  (cytosol)

83. _N_ACETYLTRANSFER_RXN_Meus
   L-Glutamate + Acetyl-CoA => PROTON cy + N-Acetyl-L-glutamate + CoA  (cytosol)
   Genes: G-289 or YJL071W or G18NG-12357 or YMR062C or EG10063

84. _ACETYLGLUTKIN_RXN_Meus
   N-Acetyl-L-glutamate + ATP <=> N-Acetyl-L-glutamyl 5-phosphate + ADP  (cytosol)
   Genes: G-290 or YER069W or EG10064

85. _DIAMINOPIMDECARB_RXN_Meus
   Meso-2,6-Diaminoheptanedioate + PROTON cy => L-Lysine + CO2  (cytosol)
   Genes: G-5081 or AT3G14390 or AT5G11880 or EG10549

86. _6327_RXN_Meus
   OJZCATPXPWFLHF-HPUCEMLMSA-N + L-Lysine + ATP <=> PROTON cy + Phosphate + UDP-N-acetylmuramoyl-L-alanyl-gamma-D-glutamyl-L-lysine + ADP  (cytosol)
   Genes: G-9473 or G-12446

87. _63210_RXN_Meus
   UDP-N-acetylmuramoyl-L-alanyl-gamma-D-glutamyl-L-lysine + D-Alanyl-D-alanine + ATP <=> PROTON cy + UDP-N-acetylmuramoyl-L-alanyl-D-glutamyl-L-lysyl-D-alanyl-D-alanine + Phosphate + ADP  (cytosol)
   Genes: G-9475

88. _DTDPGLUCOSEPP_RXN_Meus
   DTTP + 1-O-phosphono-alpha-D-glucopyranose + PROTON cy <=> DTDPglucose + Diphosphate  (cytosol)
   Genes: G-14788 or G-14824 or G-14872 or G-14873 or G-14891 or G-15268 or G-15349 or G-16079 or G-17639 or G-17851 or G-17882 or G-27219 or G-12396 or G-44102 or G-44655 or G-58749 or EG11454 or EG11978

89. _DTDPGLUCDEHYDRAT_RXN_Meus
   DTDPglucose => H2O + DTDP-4-dehydro-6-deoxy-D-glucose  (cytosol)
   Genes: G-14772 or G-14822 or G-14871 or G-14874 or G-14890 or G-15269 or G-15350 or G-16080 or G-17640 or G-17852 or G-17881 or G-27220 or G-12397 or G-44101 or G-44656 or EG11453 or EG12412

90. _DTDPDEHYDRHAMEPIM_RXN_Meus
   DTDP-4-dehydro-6-deoxy-D-glucose => DTDP-4-KETO-L-RHAMNOSE  (cytosol)
   Genes: G-15270 or G-16081 or G-27221 or G-44657 or AT1G63000 or EG11979

91. _DTDPDEHYRHAMREDUCT_RXN_Meus
   DTDP-4-KETO-L-RHAMNOSE + NADPH + PROTON cy <=> Thymidine 5'-(trihydrogen diphosphate), P'-(6-deoxy-beta-L-mannopyranosyl) ester + NADP+  (cytosol)
   Genes: G-15271 or G-27222 or AT1G63000

92. _RFFTRANS_RXN_Meus
   DTDP-4-dehydro-6-deoxy-D-glucose + L-Glutamate <=> UIVJXHWSIFBBCY-FQLHZTMTSA-M + 2-Oxoglutarate  (cytosol)
   Genes: EG11456

93. _RXN_12912_Meus
   2-Oxoglutarate + Aminated-Amine-Donors <=> L-Glutamate + Deaminated-Amine-Donors  (cytosol)

94. _GLUTAMATE_N_ACETYLTRANSFERASE_RXN_Meus
   L-Glutamate + N2-Acetyl-L-ornithine => N-Acetyl-L-glutamate + Ornithine  (cytosol)
   Genes: G-289 or YMR062C

95. _ACETYLORNDEACET_RXN_Meus
   N2-Acetyl-L-ornithine + H2O <=> Ornithine + Acetate  (cytosol)
   Genes: G-298 or EG11286

96. _ACETATEKIN_RXN_Meus
   ADP + Acetyl phosphate <=> ATP + Acetate  (cytosol)
   Genes: G-103 or G-383 or G-229 or G-154 or G-10260 or GIO2-1257 or STM2468 or STM2469 or G-58764 or EG11809 or EG10027

97. _R322_RXN_Meus
   Precorrin 5 + (S)-S-adenosyl-L-methionine + H2O <=> Acetate + S-Adenosyl-L-homocysteine + Precorrin 6A + 2 PROTON cy  (cytosol)
   Genes: G-499

98. _RXN_9229_Meus
   (S)-S-adenosyl-L-methionine + 2-heptaprenyl-3-methyl-5-hydroxy-6-methoxy-1,4-benzoquinol <=> PROTON cy + 2-[(2E,6E,10E,14E,18E,22E)-3,7,11,15,19,23,27-heptamethyloctacosa-2,6,10,14,18,22,26-heptaen-1-yl]-5,6-dimethoxy-3-methylbenzene-1,4-diol + S-Adenosyl-L-homocysteine  (cytosol)

99. _RXN_9227_Meus
   (S)-S-adenosyl-L-methionine + 2-[(2E,6E,10E,14E,18E,22E)-3,7,11,15,19,23,27-heptamethyloctacosa-2,6,10,14,18,22,26-heptaen-1-yl]-6-methoxybenzene-1,4-diol <=> PROTON cy + 2-methoxy-3-methyl-6-all-trans-heptaprenyl-1,4-benzoquinol + S-Adenosyl-L-homocysteine  (cytosol)

100. _RXN_9225_Meus
   (S)-S-adenosyl-L-methionine + 2-heptaprenyl-6-hydroxyphenol <=> PROTON cy + 2-[(2E,6E,10E,14E,18E,22E)-3,7,11,15,19,23,27-heptamethyloctacosa-2,6,10,14,18,22,26-heptaen-1-yl]-6-methoxyphenol + S-Adenosyl-L-homocysteine  (cytosol)

101. _RXN_9242_Meus
   (S)-S-adenosyl-L-methionine + 2-methoxy-6-[(2E,6E,10E,14E,18E,22E,26E,30E)-3,7,11,15,19,23,27,31,35-nonamethylhexatriaconta-2,6,10,14,18,22,26,30,34-nonaen-1-yl]benzene-1,4-diol <=> PROTON cy + 2-methoxy-3-methyl-6-all-trans-nonaprenyl-1,4-benzoquinol + S-Adenosyl-L-homocysteine  (cytosol)

102. _21164_RXN_Meus
   (S)-S-adenosyl-L-methionine + 3-demethylubiquinol-9 <=> PROTON cy + 2,3-dimethoxy-5-methyl-6-[(2E,6E,10E,14E,18E,22E,26E,30E)-3,7,11,15,19,23,27,31,35-nonamethylhexatriaconta-2,6,10,14,18,22,26,30,34-nonaen-1-yl]benzene-1,4-diol + S-Adenosyl-L-homocysteine  (cytosol)
   Genes: G-10586

103. _RXN_9240_Meus
   (S)-S-adenosyl-L-methionine + 2-nonaprenyl-6-hydroxyphenol <=> PROTON cy + 2-methoxy-6-(all-trans-nonaprenyl)phenol + S-Adenosyl-L-homocysteine  (cytosol)

104. _RXN_9237_Meus
   (S)-S-adenosyl-L-methionine + 2-decaprenyl-5-hydroxy-6-methoxy-3-methyl-1,4-benzoquinol <=> PROTON cy + Q10h2 + S-Adenosyl-L-homocysteine  (cytosol)
   Genes: HS05632 or G-55027

105. _RXN_9235_Meus
   (S)-S-adenosyl-L-methionine + 2-[(2E,6E,10E,14E,18E,22E,26E,30E,34E)-3,7,11,15,19,23,27,31,35,39-decamethyltetraconta-2,6,10,14,18,22,26,30,34,38-decaen-1-yl]-6-methoxybenzene-1,4-diol <=> PROTON cy + 2-decaprenyl-6-methoxy-3-methyl-1,4-benzoquinol + S-Adenosyl-L-homocysteine  (cytosol)
   Genes: HS03347 or G-55028

106. _RXN_9233_Meus
   (S)-S-adenosyl-L-methionine + 2-decaprenyl-6-hydroxyphenol <=> PROTON cy + 2-[(2E,6E,10E,14E,18E,22E,26E,30E,34E)-3,7,11,15,19,23,27,31,35,39-decamethyltetraconta-2,6,10,14,18,22,26,30,34,38-decaen-1-yl]-6-methoxyphenol + S-Adenosyl-L-homocysteine  (cytosol)
   Genes: G-55027

107. _RXN_11475_Meus
   (S)-S-adenosyl-L-methionine + Malonyl-[acyl-carrier protein] <=> Malonyl-[acp] methyl ester + S-Adenosyl-L-homocysteine  (cytosol)
   Genes: EG10119

108. _2_OCTAPRENYL_6_OHPHENOL_METHY_RXN_Meus
   (S)-S-adenosyl-L-methionine + 2-Octaprenyl-6-hydroxyphenol <=> PROTON cy + 2-Octaprenyl-6-methoxyphenol + S-Adenosyl-L-homocysteine  (cytosol)
   Genes: EG11143

109. _2_OCTAPRENYL_6_METHOXYPHENOL_HYDROX_RXN_Meus
   2-Octaprenyl-6-methoxyphenol + O2 + NADPH + PROTON cy => 2-Octaprenyl-6-methoxy-1,4-benzoquinol + H2O + NADP+  (cytosol)
   Genes: G-55024 or EG11324

110. _2_OCTAPRENYL_METHOXY_BENZOQ_METH_RXN_Meus
   (S)-S-adenosyl-L-methionine + 2-Octaprenyl-6-methoxy-1,4-benzoquinol <=> PROTON cy + S-Adenosyl-L-homocysteine + 2-Octaprenyl-3-methyl-6-methoxy- 1,4-benzoquinol  (cytosol)
   Genes: EG11473

111. _DHHB_METHYLTRANSFER_RXN_Meus
   (S)-S-adenosyl-L-methionine + 2-Octaprenyl-3-methyl-5-hydroxy-6-methoxy-1,4-benzoquinol <=> PROTON cy + Ubiquinol-8 + S-Adenosyl-L-homocysteine  (cytosol)
   Genes: EG11143

112. _RXN_13826_Meus
   (S)-S-adenosyl-L-methionine + NNXVOJHDIACVHI-DLNMIVMTSA-H <=> Precorrin 8 + S-Adenosyl-L-homocysteine + 2 PROTON cy  (cytosol)
   Genes: G-489

113. _RXN_13824_Meus
   (S)-S-adenosyl-L-methionine + Precorrin 6B + PROTON cy <=> NNXVOJHDIACVHI-DLNMIVMTSA-H + S-Adenosyl-L-homocysteine + CO2  (cytosol)
   Genes: G-489

114. _RXN_8675_Meus
   (S)-S-adenosyl-L-methionine + 3,3',3'',3'''-[(12S,13S)-3,8,13,17-tetrakis(carboxymethyl)-13-methyl-5,10,12,13,20,24-hexahydroporphyrin-2,7,12,18-tetrayl]tetrapropanoic acid <=> S-Adenosyl-L-homocysteine + Dihydrosirohydrochlorin  (cytosol)
   Genes: G-508 or STM3477 or G-9411 or G3O-32035 or EG10188

115. _211133_RXN_Meus
   (S)-S-adenosyl-L-methionine + Precorrin 4 <=> Precorrin 5 + S-Adenosyl-L-homocysteine + PROTON cy  (cytosol)
   Genes: G-498

116. _211131_RXN_Meus
   (S)-S-adenosyl-L-methionine + Precorrin 3B <=> 2 PROTON cy + Precorrin 4 + S-Adenosyl-L-homocysteine  (cytosol)
   Genes: G-497

117. _211130_RXN_Meus
   (S)-S-adenosyl-L-methionine + Dihydrosirohydrochlorin <=> PROTON cy + S-Adenosyl-L-homocysteine + Precorrin 3 A  (cytosol)
   Genes: G-509

118. _UROPORIIIMETHYLTRANSA_RXN_Meus
   (S)-S-adenosyl-L-methionine + Uroporphyrinogen III <=> PROTON cy + S-Adenosyl-L-homocysteine + 3,3',3'',3'''-[(12S,13S)-3,8,13,17-tetrakis(carboxymethyl)-13-methyl-5,10,12,13,20,24-hexahydroporphyrin-2,7,12,18-tetrayl]tetrapropanoic acid  (cytosol)
   Genes: G-508 or G-9411 or STM3477 or G3O-32035 or EG10188

119. _RXN1G_2527_Meus
   (S)-S-adenosyl-L-methionine + a cis,cis-delta19-37-C56:2-[acp] + H2O <=> a cis-delta19-37-hydroxy-38-methyl-C57:1-[acp] + S-Adenosyl-L-homocysteine + PROTON cy  (cytosol)
   Genes: G185E-4785

120. _RXN_15342_Meus
   (S)-S-adenosyl-L-methionine + a trans-delta18-37-hydroxy-20,38-dimethyl-C58:1-[acp] <=> a trans-delta18-37-methoxy-20,38-dimethyl-C58:1-[acp] + S-Adenosyl-L-homocysteine + PROTON cy  (cytosol)
   Genes: G185E-4786

121. _RXN_15340_Meus
   (S)-S-adenosyl-L-methionine + a cis-delta19-37-hydroxy-38-methyl-C57:1-[acp] <=> a cis-delta19-37-methoxy-38-methyl-C57:1-[acp] + S-Adenosyl-L-homocysteine + PROTON cy  (cytosol)
   Genes: G185E-4786

122. _RXN1G_3660_Meus
   (S)-S-adenosyl-L-methionine + a cis-delta21-39-hydroxy-40-methyl-C59:1-[acp] <=> a trans-delta20-39-hydroxy-40-methyl-C60:1-[acp] + S-Adenosyl-L-homocysteine + PROTON cy  (cytosol)
   Genes: G185E-4788

123. _RXN1G_3641_Meus
   (S)-S-adenosyl-L-methionine + a cis-delta21-39-oxo-40-methyl-C59:1-[acp] <=> a cis-keto-C60-meroacyl-[acp] + S-Adenosyl-L-homocysteine + PROTON cy  (cytosol)
   Genes: G185E-4787

124. _RXN1G_3613_Meus
   (S)-S-adenosyl-L-methionine + a cis,cis-delta21,39-C58:2-[acp] + H2O <=> a cis-delta21-39-hydroxy-40-methyl-C59:1-[acp] + S-Adenosyl-L-homocysteine + PROTON cy  (cytosol)
   Genes: G185E-4785

125. _RXN1G_3256_Meus
   (S)-S-adenosyl-L-methionine + a trans-delta18-37-methoxy-20,38-dimethyl-C58:1-[acp] <=> a trans-methoxy-C60-meroacyl-[acp] + S-Adenosyl-L-homocysteine + PROTON cy  (cytosol)
   Genes: G185E-4635

126. _RXN1G_3232_Meus
   (S)-S-adenosyl-L-methionine + a cis-delta19-37-hydroxy-38-methyl-C57:1-[acp] <=> a trans-delta18-37-hydroxy-20,38-dimethyl-C58:1-[acp] + S-Adenosyl-L-homocysteine + PROTON cy  (cytosol)
   Genes: G185E-4788

127. _RXN1G_2544_Meus
   (S)-S-adenosyl-L-methionine + a cis-delta19-37-methoxy-38-methyl-C57:1-[acp] <=> a cis-methoxy-C59-meroacyl-[acp] + S-Adenosyl-L-homocysteine + PROTON cy  (cytosol)
   Genes: G185E-4787

128. _RXN1G_45_Meus
   2 (S)-S-adenosyl-L-methionine + a cis,cis-delta19,31-C50:2-[acp] <=> 2 S-Adenosyl-L-homocysteine + 2 PROTON cy + a C52-alpha-meroacyl-[acp]  (cytosol)
   Genes: G185E-4787 or G185E-4597

129. _RXN_7605_Meus
   (S)-S-adenosyl-L-methionine + Demethylated-methyl-acceptors <=> S-Adenosyl-L-homocysteine + Methylated-methyl-acceptors + PROTON cy  (cytosol)

130. _ADENOSYLHOMOCYSTEINASE_RXN_Meus
   S-Adenosyl-L-homocysteine + H2O <=> L-Homocysteine + Adenosine  (cytosol)
   Genes: G-6562 or HS02273

131. _RXN_15131_Meus
   L-Cystathionine <=> 2amac + L-Homocysteine  (cytosol)

132. _RXN_15124_Meus
   2amac <=> 2-iminiopropanoate  (cytosol)
   Genes: G-6543 or HS05952 or HS06616 or EG10990 or G7624 or EG10930 or EG11623 or AT4G23600 or G-7984 or HS04050 or G7622 or EG10193 or EG10192 or EG11005 or G-17745 or EG10249 or G-7983 or HS06422 or G-11453 or G-12196 or G-12230 or EG10564 or EG10583 or G7038 or YGL184C or G-58293 or YFR055W or AT3G57050

133. _RXN_15127_Meus
   2-iminiopropanoate + H2O => Pyruvate + Ammonia  (cytosol)
   Genes: STM4458

134. _DLACTDEHYDROGNAD_RXN_Meus
   Pyruvate + NADH + PROTON cy => D-Lactate + NAD+  (cytosol)
   Genes: G-6662 or G-9945 or G-11851 or GIO2-1460 or G592

135. _PYRUVFORMLY_RXN_Meus
   Pyruvate + CoA => Formate + Acetyl-CoA  (cytosol)
   Genes: G-9371 or G-9974 or G-15453 or EG10701 or G7627

136. _CITSYN_RXN_Meus
   Acetyl-CoA + H2O + Oxaloacetate => Citrate + CoA + PROTON cy  (cytosol)
   Genes: HP0026 or G185E-5050 or HS00768 or G-12149 or AT2G44350 or G-12552 or G-15977 or YPR001W or EG10402

137. _ACONITATEDEHYDR_RXN_Meus
   Citrate <=> Cis-Aconitate + H2O  (cytosol)
   Genes: G185E-5659 or G-10385 or G-10384 or G-12154 or AT4G35830 or HS02077 or HS04597 or YLR304C or EG12316 or EG11325

138. _ACONITATEHYDR_RXN_Meus
   Cis-Aconitate + H2O <=> (+)-threo-isocitric acid  (cytosol)
   Genes: G185E-5659 or AT4G35830 or HS04597 or HS02077 or YLR304C or EG12316 or EG11325

139. _ISOCIT_CLEAV_RXN_Meus
   (+)-threo-isocitric acid <=> Glyoxylate + Succinate  (cytosol)
   Genes: AT3G21720 or G185E-4594 or EG10022

140. _MALSYN_RXN_Meus
   Acetyl-CoA + H2O + Glyoxylate => PROTON cy + L-Malate + CoA  (cytosol)
   Genes: G185E-6032 or AT5G03860 or YNL117W or YIR031C or G-16070 or HS04862 or EG20080 or EG10023

141. _11139_RXN_Meus
   L-Malate + NAD+ => Pyruvate + CO2 + NADH  (cytosol)
   Genes: EG10948 or G-44091 or G-17799 or YKL029C

142. _PEPSYNTH_RXN_Meus
   H2O + Pyruvate + ATP <=> 2 PROTON cy + Phosphate + Phosphoenolpyruvate + AMP  (cytosol)
   Genes: G-58335 or EG10759

143. _25119_RXN_Meus
   Shikimate 5-phosphate + Phosphoenolpyruvate <=> 5-O-(1-Carboxyvinyl)-3-phosphoshikimate + Phosphate  (cytosol)
   Genes: G-284 or YDR127W or EG10073

144. _CHORISMATE_SYNTHASE_RXN_Meus
   5-O-(1-Carboxyvinyl)-3-phosphoshikimate => Phosphate + Chorismate  (cytosol)
   Genes: G-285 or EG10075

145. _ANTHRANSYN_RXN_Meus
   Chorismate + L-Glutamine => PROTON cy + Anthranilate + L-Glutamate + Pyruvate  (cytosol)
   Genes: G-239 or G-238 or G-2664 or G-2663 or G-10719 or G-12314 or G-12315 or G-12316 or G-12317 or EG11027 or EG11028

146. _PRTRANS_RXN_Meus
   Anthranilate + 5-Phospho-alpha-D-ribose 1-diphosphate => N-(5-Phospho-D-ribosyl)anthranilate + Diphosphate  (cytosol)
   Genes: G-239 or EG11027

147. _PRAISOM_RXN_Meus
   N-(5-Phospho-D-ribosyl)anthranilate <=> 1-(2-Carboxyphenylamino)-1-deoxy-D-ribulose 5-phosphate  (cytosol)
   Genes: G-231 or G-34499 or EG11026

148. _IGPSYN_RXN_Meus
   PROTON cy + 1-(2-Carboxyphenylamino)-1-deoxy-D-ribulose 5-phosphate => C'-(3-Indolyl)-glycerol 3-phosphate + CO2 + H2O  (cytosol)
   Genes: G-232 or G-2641 or G-2662 or EG11026

149. _RXN0_2381_Meus
   C'-(3-Indolyl)-glycerol 3-phosphate <=> Indole + Glyceraldehyde 3-phosphate  (cytosol)
   Genes: G-233 or G-2621 or G-7842 or G-7841 or EG11024

150. _2TRANSKETO_RXN_Meus
   Beta-D-Fructose 6-phosphate + Glyceraldehyde 3-phosphate <=> D-Erythrose 4-phosphate + D-Xylulose 5-phosphate  (cytosol)
   Genes: G-404 or G-165 or EG12100 or EG11427

151. _TRANSALDOL_RXN_Meus
   Sedoheptulose 7-phosphate + Glyceraldehyde 3-phosphate <=> Beta-D-Fructose 6-phosphate + D-Erythrose 4-phosphate  (cytosol)
   Genes: EG11556

152. _ERYTH4PDEHYDROG_RXN_Meus
   D-Erythrose 4-phosphate + NAD+ + H2O => 4-Phospho-D-erythronate + NADH + 2 PROTON cy  (cytosol)
   Genes: EG10368

153. _ERYTHRON4PDEHYDROG_RXN_Meus
   4-Phospho-D-erythronate + NAD+ <=> PROTON cy + 2-Oxo-3-hydroxy-4-phosphobutanoate + NADH  (cytosol)
   Genes: G0-9461

154. _PSERTRANSAMPYR_RXN_Meus
   2-Oxo-3-hydroxy-4-phosphobutanoate + L-Glutamate <=> O-Phospho-4-hydroxy-L-threonine + 2-Oxoglutarate  (cytosol)
   Genes: HS05946 or EG10946

155. _2OXOGLUTARATEDEH_RXN_Meus
   2-Oxoglutarate + CoA + NAD+ => Succinyl-CoA + CO2 + NADH  (cytosol)
   Genes: EG10979 or EG10980 or EG10543 or HS01727 or HS04324 or HS02832 or SYNPCC7942_1198

156. _HOMSUCTRAN_RXN_Meus
   L-Homoserine + Succinyl-CoA => O-Succinyl-L-homoserine + CoA  (cytosol)
   Genes: EG10581

157. _O_SUCCHOMOSERLYASE_RXN_Meus
   O-Succinyl-L-homoserine + L-Cysteine => L-Cystathionine + Succinate + PROTON cy  (cytosol)
   Genes: HP0106 or YJR130C or EG10582

158. _3_OXOACYL_ACP_SYNTH_RXN_Meus
   Saturated-Fatty-Acyl-ACPs + Malonyl-[acyl-carrier protein] + PROTON cy => 3-oxoacyl-[acyl-carrier-protein] + CO2 + Acyl carrier protein  (cytosol)
   Genes: AT5G46290 or EG10274 or EG12606 Closed in the default model.

159. _UDPNACETYLGLUCOSAMACYLTRANS_RXN_Meus
   UDP-N-acetyl-D-glucosamine + (R)-3-Hydroxytetradecanoyl-[acyl-carrier protein] <=> UDP-3-O-(3-hydroxytetradecanoyl)-N-acetylglucosamine + Acyl carrier protein  (cytosol)
   Genes: EG10545

160. _UDPHYDROXYMYRGLUCOSAMNACETYLTRANS_RXN_Meus
   (R)-3-Hydroxytetradecanoyl-[acyl-carrier protein] + UDP-3-O-[(3R)-3-hydroxytetradecanoyl]-alpha-D-glucosamine <=> UDP-2,3-bis(3-hydroxytetradecanoyl)glucosamine + Acyl carrier protein + PROTON cy  (cytosol)
   Genes: EG10316

161. _231179_RXN_Meus
   Cis-hexadec-9-enoyl-[acyl-carrier protein] (n-C16:1) + Malonyl-[acyl-carrier protein] + PROTON cy <=> 3-oxo-cis-vaccenoyl-ACPs + CO2 + Acyl carrier protein  (cytosol)
   Genes: EG12606

162. _RXN_9556_Meus
   3-oxo-cis-vaccenoyl-ACPs + NADPH + PROTON cy <=> (R)-3-hydroxy-cis-vacc-11-enoyl-[acyl-carrier protein] + NADP+  (cytosol)
   Genes: EG11318

163. _RXN_9557_Meus
   (R)-3-hydroxy-cis-vacc-11-enoyl-[acyl-carrier protein] <=> a ( 2-trans-11-cis)-octadeca-2,11-dienoyl-[acyl-carrier protein] + H2O  (cytosol)
   Genes: EG11284

164. _RXN_9548_Meus
   Octadecanoyl-ACP (n-C18:0ACP) + H2O <=> Octadecanoate (n-C18:0) + Acyl carrier protein + PROTON cy  (cytosol)

165. _RXN_9632_Meus
   Palmitoyl-ACP (n-C16:0ACP) + Malonyl-[acyl-carrier protein] + PROTON cy <=> 3-Ketostearoyl-[acp] + CO2 + Acyl carrier protein  (cytosol)
   Genes: G-10790 or G185E-6762